Pathway: Phosphotransferase system (PTS) - Enterobacter sp. LU1
KEGG pathway entl02060
Organism: Enterobacter sp. LU1 (Prokaryotes > Bacteria > Enterobacteria > Enterobacter)
Projected from a reference pathway through KEGG orthologs, so not all of it need apply to this organism.
Only part of this genome's gene assignments is listed here.
Class: Environmental Information Processing > Membrane transport

Interactions and regulation (reference wiring, genes placed by orthology)
ptsI activates ptsH by phosphorylation.
ptsH activates the complex of crr + ptsG, nagE, crr, the complex of ascF + crr, the complex of treB + crr, FZF21_09760 [celA], mngA, manX, agaV and the complex of FZF21_15215 [srlE] + srlB + srlA by phosphorylation.
The complex of crr + ptsG is linked to D-Glucose 6-phosphate (relation type not given).
manX is linked to D-Mannose 6-phosphate (relation type not given).
nagE is linked to N-Acetyl-D-glucosamine 6-phosphate (relation type not given).
crr is linked to Maltose 6'-phosphate/D-Glucose 6-phosphate (relation type not given).
The complex of ascF + crr is linked to Arbutin 6-phosphate/Salicin 6-phosphate/6-Phospho-beta-D-glucosyl-(1,4)-D-glucose (relation type not given).
agaV is linked to N-Acetyl-D-galactosamine 6-phosphate (relation type not given).
crr is linked to N-Acetylmuramic acid 6-phosphate (relation type not given).
The complex of treB + crr is linked to alpha,alpha'-Trehalose 6-phosphate (relation type not given).
The complex of FZF21_15215 [srlE] + srlB + srlA is linked to Sorbitol 6-phosphate (relation type not given).
mngA is linked to 2-O-(6-Phospho-alpha-mannosyl)-D-glycerate (relation type not given).
FZF21_09760 [celA] is linked to N,N'-Diacetylchitobiose 6'-phosphate/6-Phospho-beta-D-glucosyl-(1,4)-D-glucose (relation type not given).
D-Glucose is linked to the complex of crr + ptsG (relation type not given).
D-Mannose is linked to manX (relation type not given).
fruK is linked to beta-D-Fructose 1,6-bisphosphate (relation type not given).
N-Acetyl-D-glucosamine is linked to nagE (relation type not given).
Maltose/D-Glucose is linked to crr (relation type not given).
Arbutin/Salicin/Cellobiose is linked to the complex of ascF + crr (relation type not given).
N-Acetyl-D-galactosamine is linked to agaV (relation type not given).
Nitrogen is linked to FZF21_07510 [ptsN] (relation type not given).
npr activates FZF21_07510 [ptsN] by phosphorylation.
alpha,alpha-Trehalose is linked to the complex of treB + crr (relation type not given).
N-Acetylmuramate is linked to crr (relation type not given).
D-Sorbitol is linked to the complex of FZF21_15215 [srlE] + srlB + srlA (relation type not given).
2-O-(alpha-D-Mannosyl)-D-glycerate is linked to mngA (relation type not given).
Cellobiose/Chitobiose is linked to FZF21_09760 [celA] (relation type not given).

Genes
fruK (FZF21_17885): 1-phosphofructokinase [K00882; EC 2.7.1.56]
agaV (FZF21_13155): N-acetylgalactosamine PTS system EIIB component [K02745; EC 2.7.1.-]
ascF (FZF21_15150): beta-glucoside (arbutin/salicin/cellobiose) PTS system EIICB component [K02753; EC 2.7.1.-]
FZF21_09760: PTS sugar transporter subunit IIB [K02760; EC 2.7.1.196, 2.7.1.205]
crr (FZF21_17045): sugar PTS system EIIA component [K02777; EC 2.7.1.-]
ptsG (FZF21_01495): glucose PTS system EIICB or EIICBA component [K02779; EC 2.7.1.199]
srlB (FZF21_15210): glucitol/sorbitol PTS system EIIA component [K02781; EC 2.7.1.198]
FZF21_15215: PTS glucitol/sorbitol transporter subunit IIB [K02782; EC 2.7.1.198]
srlA (FZF21_15220): glucitol/sorbitol PTS system EIIC component [K02783]
ptsH (FZF21_17055): phosphocarrier protein HPr [K02784]
manX (FZF21_19575): mannose PTS system EIIAB component [K02794; EC 2.7.1.191]
nagE (FZF21_03540): N-acetylglucosamine PTS system EIICBA or EIICB component [K02804; EC 2.7.1.193]
FZF21_07510: PTS transporter subunit EIIA [K02806; EC 2.7.1.-]
treB (FZF21_07480): trehalose PTS system EIIBC or EIIBCA component [K02819; EC 2.7.1.201]
ptsI (FZF21_17050): phosphoenolpyruvate-protein phosphotransferase (PTS system enzyme I) [K08483; EC 2.7.3.9]
npr (FZF21_12790): phosphocarrier protein NPr [K08485]
mngA (FZF21_03350): 2-O-A-mannosyl-D-glycerate PTS system EIIABC component [K11200; EC 2.7.1.195]
